One subsystem of lane122s000542_bin.1.s (franciscozorrilla/soil_auxo), a genome-scale metabolic model of an organism or community that the file does not name: 19 reactions and 12 genes.
The model file names no subsystems; reactions are grouped by the subsystem or pathway that their identifiers have in BiGG, VMH, KEGG or MetaCyc, so a group may be only a fragment of its pathway.

reaction | equation | compartment | EC | gene rule | PMID
Tripeptide (LalaDgluMdap) transport via ABC system (periplasm) | L-alanine-D-glutamate-meso-2,6-diaminoheptanedioate [periplasm] + ATP [cytosol] + H2O [cytosol] → L-alanine-D-glutamate-meso-2,6-diaminoheptanedioate [cytosol] + ADP [cytosol] + H+ [cytosol] + Phosphate [cytosol] | several | - | NODE_1_length_931149_cov_187_710032_141 and NODE_1_length_931149_cov_187_710032_222 and NODE_5_length_236978_cov_173_385697_34 and NODE_6_length_236960_cov_146_078786_135 | -
UDP-N-acetylmuramate:L-alanyl-gamma-D-glutamyl-meso-diaminopimelate ligase | L-alanine-D-glutamate-meso-2,6-diaminoheptanedioate + ATP + UDP-N-acetylmuramate → ADP + H+ + Phosphate + UDP-N-acetylmuramoyl-L-alanyl-D-gamma-glutamyl-meso-2,6-diaminopimelate | cytosol | - | - | -
Murein D,D-endopeptidase (murein5px4p) (periplasm) | H2O + Two disacharide linked murein units, pentapeptide crosslinked tetrapeptide (A2pm->D-ala) (middle of chain) → Two linked disacharide pentapeptide and tetrapeptide murein units (uncrosslinked, middle of chain) | periplasm | - | NODE_2_length_640104_cov_155_374550_295 or NODE_2_length_640104_cov_155_374550_582 or NODE_5_length_236978_cov_173_385697_20 | -
Murein D,D-endopeptidase (murein4px4px4p) (periplasm) | H2O + Three disacharide linked murein units (tetrapeptide crosslinked tetrapeptide (A2pm->D-ala) & tetrapeptide corsslinked tetrapeptide (A2pm->D-ala)) (middle of chain) → Three disacharide linked murein units (tetrapeptide crosslinked tetrapeptide (A2pm->D-ala), one uncrosslinked tetrapaptide) (middle of chain) | periplasm | - | NODE_2_length_640104_cov_155_374550_295 or NODE_2_length_640104_cov_155_374550_582 or NODE_5_length_236978_cov_173_385697_20 | -
Murein lytic transglycosylase (murein4px4p4p) (periplasm) | Three disacharide linked murein units (tetrapeptide crosslinked tetrapeptide (A2pm->D-ala), one uncrosslinked tetrapaptide) (middle of chain) → N-Acetyl-D-glucosamine(anhydrous)N-Acetylmuramyl-tetrapeptide + Two disacharide linked murein units, tetrapeptide corsslinked tetrapeptide (A2pm->D-ala) (middle of chain) | periplasm | - | - | -
GlcNAc-anhMurNAc tetrapeptide transport in via proton symport (periplasm) | N-Acetyl-D-glucosamine(anhydrous)N-Acetylmuramyl-tetrapeptide [periplasm] + H+ [periplasm] → N-Acetyl-D-glucosamine(anhydrous)N-Acetylmuramyl-tetrapeptide [cytosol] + H+ [cytosol] | several | - | - | -
N-Acetyl-D-glucosamine(anhydrous)N-Acetylmuramyl-tetrapeptide beta -1,4-N-acetylglucosaminidase | N-Acetyl-D-glucosamine(anhydrous)N-Acetylmuramyl-tetrapeptide + H2O → N-Acetyl-D-glucosamine + 1,6-anhydrous-N-Acetylmuramyl-tetrapeptide | cytosol | - | NODE_8_length_161753_cov_174_913778_47 | -
N-acetylglucosamine kinase | N-Acetyl-D-glucosamine + ATP → N-Acetyl-D-glucosamine 6-phosphate + ADP + H+ | cytosol | 2.7.1.59 | - | -
Anhydrous-N-Acetylmuramyl-tetrapeptide L,D-carboxypeptidase | 1,6-anhydrous-N-Acetylmuramyl-tetrapeptide + H2O → D-Alanine + 1,6-anhydrous-N-Acetylmuramyl-tripeptide | cytosol | - | - | -
Anhydrous-N-Acetylmuramyl-tripeptide amidase | 1,6-anhydrous-N-Acetylmuramyl-tripeptide + H2O → L-alanine-D-glutamate-meso-2,6-diaminoheptanedioate + 1,6-anhydrous-N-Acetylmuramate | cytosol | - | - | -
1,6-anhydrous-N-Acetylmuramate kinase | 1,6-anhydrous-N-Acetylmuramate + ATP + H2O → N-acetylmuramate 6-phosphate + ADP + H+ | cytosol | - | NODE_9_length_152742_cov_150_557764_4 | -
Murein D,D-endopeptidase (murein4px4p) (periplasm) | H2O + Two disacharide linked murein units, tetrapeptide corsslinked tetrapeptide (A2pm->D-ala) (middle of chain) → Two linked disacharide tetrapeptide murein units (uncrosslinked, middle of chain) | periplasm | - | NODE_2_length_640104_cov_155_374550_295 or NODE_2_length_640104_cov_155_374550_582 or NODE_5_length_236978_cov_173_385697_20 | -
Murein lytic transglycosylase (murein4p4p) (periplasm) | Two linked disacharide tetrapeptide murein units (uncrosslinked, middle of chain) → 2 N-Acetyl-D-glucosamine(anhydrous)N-Acetylmuramyl-tetrapeptide | periplasm | - | - | -
Murein L,D-endopeptidase (murein5px3p) (periplasm) | H2O + Two disacharide linked murein units, pentapeptide corsslinked tripeptide (A2pm->A2pm) (middle of chain) → Two linked disacharide pentapeptide and tripeptide murein units (uncrosslinked, middle of chain) | periplasm | - | NODE_11_length_100808_cov_153_565605_18 or NODE_1_length_931149_cov_187_710032_366 or NODE_6_length_236960_cov_146_078786_64 | -
Murein lytic transglycosylase (murein4p3p) (periplasm) | Two linked disacharide tetrapeptide and tripeptide murein units (uncrosslinked, middle of chain) → N-Acetyl-D-glucosamine(anhydrous)N-Acetylmuramyl-tripeptide + N-Acetyl-D-glucosamine(anhydrous)N-Acetylmuramyl-tetrapeptide | periplasm | - | - | -
GlcNAc-anhMurNAc tripeptide transport in via proton symport (periplasm) | N-Acetyl-D-glucosamine(anhydrous)N-Acetylmuramyl-tripeptide [periplasm] + H+ [periplasm] → N-Acetyl-D-glucosamine(anhydrous)N-Acetylmuramyl-tripeptide [cytosol] + H+ [cytosol] | several | - | - | -
N-Acetyl-D-glucosamine(anhydrous)N-Acetylmuramyl-tripeptide amidase | N-Acetyl-D-glucosamine(anhydrous)N-Acetylmuramyl-tripeptide + H2O → L-alanine-D-glutamate-meso-2,6-diaminoheptanedioate + N-Acetyl-D-glucosamine(anhydrous)N-Acetylmuramic acid | cytosol | - | - | -
N-Acetyl-D-glucosamine(anhydrous)N-Acetylmuramyl beta -1,4-N-acetylglucosaminidase | N-Acetyl-D-glucosamine(anhydrous)N-Acetylmuramic acid + H2O → N-Acetyl-D-glucosamine + 1,6-anhydrous-N-Acetylmuramate | cytosol | - | NODE_8_length_161753_cov_174_913778_47 | -
N-Acetyl-D-glucosamine(anhydrous)N-Acetylmuramyl-tripeptide beta -1,4-N-acetylglucosaminidase | N-Acetyl-D-glucosamine(anhydrous)N-Acetylmuramyl-tripeptide + H2O → N-Acetyl-D-glucosamine + 1,6-anhydrous-N-Acetylmuramyl-tripeptide | cytosol | - | NODE_8_length_161753_cov_174_913778_47 | -

Genes: NODE_1_length_931149_cov_187_710032_141, NODE_1_length_931149_cov_187_710032_222, NODE_5_length_236978_cov_173_385697_34, NODE_6_length_236960_cov_146_078786_135, NODE_8_length_161753_cov_174_913778_47, NODE_9_length_152742_cov_150_557764_4, NODE_2_length_640104_cov_155_374550_295, NODE_2_length_640104_cov_155_374550_582, NODE_5_length_236978_cov_173_385697_20, NODE_11_length_100808_cov_153_565605_18, NODE_1_length_931149_cov_187_710032_366, NODE_6_length_236960_cov_146_078786_64

Subsystem: Murein Recycling